Peroxisome in Yarrowia lipolytica
Subsystem of v4.1.2 (Halion1/dFBA-Y.lipo), a genome-scale metabolic model of Yarrowia lipolytica. It holds 83 reactions and 24 genes.

1. acetyl-CoA C-acyltransferase (palmitoyl-CoA), EC 2.3.1.16
   3-oxooctadecanoyl-CoA + coenzyme A → acetyl-CoA + palmitoyl-CoA  (peroxisome)
   Genes: YALI0E18568g
   Note: Reaction included due to orthology and bidirectional BLAST with S. cerevisiae gene, added by getModelFromHomology

2. carnitine O-acetyltransferase, EC 2.3.1.7
   (R)-carnitine + acetyl-CoA → coenzyme A + O-acetylcarnitine  (peroxisome)
   Genes: YALI0B10340g
   Note: Reaction included due to orthology with S. cerevisiae gene, added by getModelFromHomology

3. acyl-CoA oxidase (hexadecanoyl-CoA), EC 1.3.3.6
   oxygen + palmitoyl-CoA → hexadec-2-enoyl-CoA + hydrogen peroxide  (peroxisome)
   Genes: YALI0D24750g

4. fatty-acid--CoA ligase (hexadecanoate), EC 6.2.1.3
   ATP + coenzyme A + palmitate ⇌ AMP + palmitoyl-CoA + diphosphate  (peroxisome)
   Genes: YALI0E16016g
   Note: Reaction included due to orthology with S. cerevisiae gene

5. acetyl-CoA C-acyltransferase (tetracosanoyl-CoA), EC 2.3.1.16
   3-oxohexacosanoyl-CoA + coenzyme A → acetyl-CoA + tetracosanoyl-CoA  (peroxisome)
   Genes: YALI0E18568g
   Note: Reaction included due to orthology and bidirectional BLAST with S. cerevisiae gene, added by getModelFromHomology

6. acyl-CoA oxidase (tetracosanoyl-CoA), EC 1.3.3.6
   oxygen + tetracosanoyl-CoA → hydrogen peroxide + trans-tetracos-2-enoyl-CoA  (peroxisome)
   Genes: YALI0E32835g or YALI0E06567g or YALI0D24750g or YALI0C23859g or YALI0E27654g or YALI0F10857g
   Evidence: PMID 12697341
   Note: POX2, POX4, POX5

7. acetyl-CoA C-acyltransferase (myristoyl-CoA), EC 2.3.1.16
   3-oxopalmitoyl-CoA + coenzyme A → acetyl-CoA + myristoyl-CoA  (peroxisome)
   Genes: YALI0E18568g
   Note: Reaction included due to orthology and bidirectional BLAST with S. cerevisiae gene, added by getModelFromHomology

8. acyl-CoA oxidase (tetradecanoyl-CoA), EC 1.3.3.6
   myristoyl-CoA + oxygen → hydrogen peroxide + trans-tetradec-2-enoyl-CoA  (peroxisome)
   Genes: YALI0D24750g

9. fatty-acid--CoA ligase (tetradecanoate), EC 6.2.1.3
   ATP + coenzyme A + myristate ⇌ AMP + myristoyl-CoA + diphosphate  (peroxisome)
   Genes: YALI0E16016g
   Note: Reaction included due to orthology with S. cerevisiae gene

10. acetyl-CoA C-acyltransferase (lauroyl-CoA), EC 2.3.1.16
   3-oxotetradecanoyl-CoA + coenzyme A → acetyl-CoA + lauroyl-CoA  (peroxisome)
   Genes: YALI0E18568g
   Note: Reaction included due to orthology and bidirectional BLAST with S. cerevisiae gene, added by getModelFromHomology

11. acyl-CoA oxidase (dodecanoyl-CoA), EC 1.3.3.6
   lauroyl-CoA + oxygen → hydrogen peroxide + trans-dodec-2-enoyl-CoA  (peroxisome)
   Genes: YALI0D24750g

12. fatty-acid--CoA ligase (dodecanoate), EC 6.2.1.3
   ATP + coenzyme A + laurate ⇌ AMP + lauroyl-CoA + diphosphate  (peroxisome)
   Genes: YALI0E16016g
   Note: Reaction included due to orthology with S. cerevisiae gene

13. acetyl-CoA C-acyltransferase (octanoyl-CoA), EC 2.3.1.16
   3-oxodecanoyl-CoA + coenzyme A → acetyl-CoA + octanoyl-CoA  (peroxisome)
   Genes: YALI0E18568g
   Note: Reaction included due to orthology and bidirectional BLAST with S. cerevisiae gene, added by getModelFromHomology

14. fatty-acid--CoA ligase (octanoate), EC 6.2.1.3
   ATP + coenzyme A + octanoate ⇌ AMP + octanoyl-CoA + diphosphate  (peroxisome)
   Genes: YALI0E16016g
   Note: Reaction included due to orthology with S. cerevisiae gene

15. acyl-CoA oxidase (octanoyl-CoA), EC 1.3.3.6
   octanoyl-CoA + oxygen → hydrogen peroxide + trans-oct-2-enoyl-CoA  (peroxisome)
   Genes: YALI0D24750g or YALI0D27654g or YALI0C23859g
   Evidence: PMID 12697341
   Note: POX3, POX4, POX5

16. acetyl-CoA C-acyltransferase (decanoyl-CoA), EC 2.3.1.16
   3-oxolauroyl-CoA + coenzyme A → acetyl-CoA + decanoyl-CoA  (peroxisome)
   Genes: YALI0E18568g
   Note: Reaction included due to orthology and bidirectional BLAST with S. cerevisiae gene, added by getModelFromHomology

17. acyl-CoA oxidase (decanoyl-CoA), EC 1.3.3.6
   decanoyl-CoA + oxygen → hydrogen peroxide + trans-dec-2-enoyl-CoA  (peroxisome)
   Genes: YALI0D24750g

18. fatty-acid--CoA ligase (decanoate), EC 6.2.1.3
   ATP + coenzyme A + decanoate ⇌ AMP + decanoyl-CoA + diphosphate  (peroxisome)
   Genes: YALI0E16016g
   Note: Reaction included due to orthology with S. cerevisiae gene

19. alanine glyoxylate aminotransferase, EC 2.6.1.44
   glyoxylate + L-alanine → L-glycine + pyruvate  (cytoplasm)
   Genes: YALI0E16643g
   Note: Reaction included due to bidirectional BLAST with S. cerevisiae gene, added by getModelFromHomology

20. carnitine O-acetyltransferase, EC 2.3.1.7
   (R)-carnitine + acetyl-CoA → coenzyme A + O-acetylcarnitine  (cytoplasm)
   Genes: YALI0F21197g
   Evidence: PMID 11329169
   Note: Reaction included due to orthology and bidirectional BLAST with S. cerevisiae gene, added by getModelFromHomology

21. carnitine O-acetyltransferase, EC 2.3.1.7
   coenzyme A + O-acetylcarnitine → (R)-carnitine + acetyl-CoA  (mitochondrion)
   Genes: YALI0B10340g
   Note: Reaction included due to orthology with S. cerevisiae gene, added by getModelFromHomology

22. catalase, EC 1.11.1.6
   2 hydrogen peroxide → 2 H2O + oxygen  (cytoplasm)
   Genes: YALI0E34265g or YALI0E34749g or YALI0F30987g
   Evidence: PMID 3536508

23. catalase, EC 1.11.1.6
   2 hydrogen peroxide → 2 H2O + oxygen  (peroxisome)
   Genes: YALI0E34265g or YALI0E34749g or YALI0F30987g
   Evidence: PMID 9931255

24. isocitrate dehydrogenase (NADP), EC 1.1.1.42
   isocitrate + NADP(+) → 2-oxoglutarate + carbon dioxide + NADPH  (cytoplasm)
   Genes: YALI0F04095g
   Evidence: PMID 9175438
   Note: Reaction included due to orthology and bidirectional BLAST with S. cerevisiae gene, added by getModelFromHomology

25. mevalonate kinase (atp), EC 2.7.1.36
   (R)-mevalonate + ATP → (R)-5-phosphomevalonic acid + ADP + H+  (cytoplasm)
   Genes: YALI0B16038g
   Note: Reaction included due to orthology with S. cerevisiae gene, added by getModelFromHomology

26. mevalonate kinase (ctp), EC 2.7.1.36
   (R)-mevalonate + CTP → (R)-5-phosphomevalonic acid + CDP + H+  (cytoplasm)
   Genes: YALI0B16038g
   Note: Reaction included due to orthology with S. cerevisiae gene, added by getModelFromHomology

27. mevalonate kinase (gtp), EC 2.7.1.36
   (R)-mevalonate + GTP → (R)-5-phosphomevalonic acid + GDP + H+  (cytoplasm)
   Genes: YALI0B16038g
   Note: Reaction included due to orthology with S. cerevisiae gene, added by getModelFromHomology

28. mevalonate kinase (UTP), EC 2.7.1.36
   (R)-mevalonate + UTP → (R)-5-phosphomevalonic acid + H+ + UDP  (cytoplasm)
   Genes: YALI0B16038g
   Note: Reaction included due to orthology with S. cerevisiae gene, added by getModelFromHomology

29. NAD diphosphatase, EC 3.6.1.22
   H2O + NAD → AMP + 2 H+ + NMN  (peroxisome)
   Genes: YALI0F08283g
   Note: Reaction included due to orthology with S. cerevisiae gene, added by getModelFromHomology

30. isocitrate dehydrogenase, EC 1.1.1.42
   isocitrate + NADP(+) → 2-oxoglutarate + carbon dioxide + NADPH  (mitochondrion)
   Genes: YALI0F04095g
   Evidence: PMID 1989987, 8099357
   Note: Reaction included due to bidirectional BLAST with S. cerevisiae gene, added by getModelFromHomology

31. fatty-acid--CoA ligase (dodecanoate), ER membrane, EC 6.2.1.3
   coenzyme A + ATP + laurate ⇌ lauroyl-CoA + AMP + diphosphate  (endoplasmic reticulum membrane)
   Genes: YALI0D17864g
   Evidence: PMID 22345606
   Note: Reaction included due to orthology and bidirectional BLAST with S. cerevisiae gene, added by getModelFromHomology

32. fatty-acid--CoA ligase (tetradecanoate), ER membrane, EC 6.2.1.3
   coenzyme A + ATP + myristate ⇌ myristoyl-CoA + AMP + diphosphate  (endoplasmic reticulum membrane)
   Genes: YALI0D17864g
   Evidence: PMID 22345606
   Note: Reaction included due to orthology and bidirectional BLAST with S. cerevisiae gene, added by getModelFromHomology

33. fatty-acid--CoA ligase (hexadecanoate), ER membrane, EC 6.2.1.3
   coenzyme A + ATP + palmitate ⇌ palmitoyl-CoA + AMP + diphosphate  (endoplasmic reticulum membrane)
   Genes: YALI0D17864g
   Evidence: PMID 22345606
   Note: Reaction included due to orthology and bidirectional BLAST with S. cerevisiae gene, added by getModelFromHomology

34. fatty-acid--CoA ligase (hexadecenoate), ER membrane, EC 6.2.1.3
   coenzyme A + ATP + palmitoleate ⇌ palmitoleoyl-CoA + AMP + diphosphate  (endoplasmic reticulum membrane)
   Genes: YALI0D17864g
   Evidence: PMID 22345606
   Note: Reaction included due to orthology and bidirectional BLAST with S. cerevisiae gene, added by getModelFromHomology

35. fatty-acid--CoA ligase (octadecanoate), ER membrane, EC 6.2.1.3
   coenzyme A + ATP + stearate ⇌ stearoyl-CoA + AMP + diphosphate  (endoplasmic reticulum membrane)
   Genes: YALI0D17864g
   Evidence: PMID 22345606
   Note: Reaction included due to orthology and bidirectional BLAST with S. cerevisiae gene, added by getModelFromHomology

36. fatty-acid--CoA ligase (octadecenoate), ER membrane, EC 6.2.1.3
   coenzyme A + ATP + oleate ⇌ oleoyl-CoA + AMP + diphosphate  (endoplasmic reticulum membrane)
   Genes: YALI0D17864g
   Evidence: PMID 22345606
   Note: Reaction included due to orthology and bidirectional BLAST with S. cerevisiae gene, added by getModelFromHomology

37. fatty-acid--CoA ligase (dodecanoate), lipid particle, EC 6.2.1.3
   coenzyme A + ATP + laurate ⇌ diphosphate + AMP + lauroyl-CoA  (lipid particle)
   Genes: YALI0D17864g
   Evidence: PMID 22345606
   Note: Reaction included due to orthology and bidirectional BLAST with S. cerevisiae gene, added by getModelFromHomology

38. fatty-acid--CoA ligase (tetradecanoate), lipid particle, EC 6.2.1.3
   coenzyme A + ATP + myristate ⇌ diphosphate + AMP + myristoyl-CoA  (lipid particle)
   Genes: YALI0D17864g
   Evidence: PMID 22345606
   Note: Reaction included due to orthology and bidirectional BLAST with S. cerevisiae gene, added by getModelFromHomology

39. fatty-acid--CoA ligase (hexadecanoate), lipid particle, EC 6.2.1.3
   coenzyme A + ATP + palmitate ⇌ diphosphate + AMP + palmitoyl-CoA  (lipid particle)
   Genes: YALI0D17864g
   Evidence: PMID 22345606
   Note: Reaction included due to orthology and bidirectional BLAST with S. cerevisiae gene, added by getModelFromHomology

40. fatty-acid--CoA ligase (hexadecenoate), lipid particle, EC 6.2.1.3
   coenzyme A + ATP + palmitoleate ⇌ diphosphate + AMP + palmitoleoyl-CoA  (lipid particle)
   Genes: YALI0D17864g
   Evidence: PMID 22345606
   Note: Reaction included due to orthology and bidirectional BLAST with S. cerevisiae gene, added by getModelFromHomology

41. fatty-acid--CoA ligase (octadecanoate), lipid particle, EC 6.2.1.3
   coenzyme A + ATP + stearate ⇌ diphosphate + AMP + stearoyl-CoA  (lipid particle)
   Genes: YALI0D17864g
   Evidence: PMID 22345606
   Note: Reaction included due to orthology and bidirectional BLAST with S. cerevisiae gene, added by getModelFromHomology

42. fatty-acid--CoA ligase (octadecenoate), lipid particle, EC 6.2.1.3
   coenzyme A + ATP + oleate ⇌ diphosphate + AMP + oleoyl-CoA  (lipid particle)
   Genes: YALI0D17864g
   Evidence: PMID 22345606
   Note: Reaction included due to orthology and bidirectional BLAST with S. cerevisiae gene, added by getModelFromHomology

43. fatty-acid--CoA ligase (arachidate), cell envelope, EC 6.2.1.3
   ATP + coenzyme A + arachidate ⇌ AMP + diphosphate + icosanoyl-CoA  (cell envelope)
   Genes: YALI0D17864g
   Evidence: PMID 22345606
   Note: Reaction included due to orthology and bidirectional BLAST with S. cerevisiae gene, added by getModelFromHomology

44. fatty-acid--CoA ligase (behenate), cell envelope, EC 6.2.1.3
   ATP + coenzyme A + behenate ⇌ AMP + diphosphate + docosanoyl-CoA  (cell envelope)
   Genes: YALI0D17864g
   Evidence: PMID 22345606
   Note: Reaction included due to orthology and bidirectional BLAST with S. cerevisiae gene, added by getModelFromHomology

45. fatty-acid--CoA ligase (lignoceric acid), cell envelope, EC 6.2.1.3
   ATP + coenzyme A + lignoceric acid ⇌ AMP + diphosphate + tetracosanoyl-CoA  (cell envelope)
   Genes: YALI0D17864g
   Evidence: PMID 22345606
   Note: Reaction included due to orthology and bidirectional BLAST with S. cerevisiae gene, added by getModelFromHomology

46. fatty-acid--CoA ligase (cerotic acid), cell envelope, EC 6.2.1.3
   ATP + coenzyme A + cerotic acid ⇌ AMP + diphosphate + hexacosanoyl-CoA  (cell envelope)
   Genes: YALI0D17864g
   Evidence: PMID 22345606
   Note: Reaction included due to orthology and bidirectional BLAST with S. cerevisiae gene, added by getModelFromHomology

47. fatty acyl-CoA transport via ABC system (C12:0)
   ATP [cytoplasm] + H2O [cytoplasm] + lauroyl-CoA [cytoplasm] → ADP [cytoplasm] + H+ [cytoplasm] + lauroyl-CoA [peroxisome] + phosphate [cytoplasm]
   Genes: YALI0D04246g and YALI0A06655g
   Evidence: PMID 17010456
   Note: Reaction included due to orthology with S. cerevisiae gene, added by getModelFromHomology

48. fatty acyl-CoA transport via ABC system (C14:0)
   ATP [cytoplasm] + H2O [cytoplasm] + myristoyl-CoA [cytoplasm] → ADP [cytoplasm] + H+ [cytoplasm] + myristoyl-CoA [peroxisome] + phosphate [cytoplasm]
   Genes: YALI0D04246g and YALI0A06655g
   Evidence: PMID 17010456
   Note: Reaction included due to orthology with S. cerevisiae gene, added by getModelFromHomology

49. fatty acyl-CoA transport via ABC system (C16:0)
   ATP [cytoplasm] + H2O [cytoplasm] + palmitoyl-CoA [cytoplasm] → ADP [cytoplasm] + H+ [cytoplasm] + palmitoyl-CoA [peroxisome] + phosphate [cytoplasm]
   Genes: YALI0D04246g and YALI0A06655g
   Evidence: PMID 17010456
   Note: Reaction included due to orthology with S. cerevisiae gene, added by getModelFromHomology

50. fatty acyl-CoA transport via ABC system (C16:1)
   ATP [cytoplasm] + H2O [cytoplasm] + palmitoleoyl-CoA [cytoplasm] → ADP [cytoplasm] + H+ [cytoplasm] + phosphate [cytoplasm] + palmitoleoyl-CoA [peroxisome]
   Genes: YALI0D04246g and YALI0A06655g
   Evidence: PMID 17010456
   Note: Reaction included due to orthology with S. cerevisiae gene, added by getModelFromHomology

51. acyl-CoA oxidase (palmitoleoyl-CoA), EC 1.3.3.6
   oxygen + palmitoleoyl-CoA → hydrogen peroxide + trans-2,cis-9-hexadecadienoyl-CoA  (peroxisome)
   Genes: YALI0E32835g or YALI0E06567g or YALI0D24750g or YALI0C23859g or YALI0E27654g or YALI0F10857g
   Evidence: PMID 12697341
   Note: POX2, POX4, POX5

52. fatty acyl-CoA transport via ABC system (C18:0)
   ATP [cytoplasm] + H2O [cytoplasm] + stearoyl-CoA [cytoplasm] → ADP [cytoplasm] + H+ [cytoplasm] + phosphate [cytoplasm] + stearoyl-CoA [peroxisome]
   Genes: YALI0D04246g and YALI0A06655g
   Evidence: PMID 17010456
   Note: Reaction included due to orthology with S. cerevisiae gene, added by getModelFromHomology

53. acyl-CoA oxidase (octadecanoyl-CoA), EC 1.3.3.6
   oxygen + stearoyl-CoA → hydrogen peroxide + trans-octadec-2-enoyl-CoA  (peroxisome)
   Genes: YALI0D24750g

54. fatty acyl-CoA transport via ABC system (C18:1)
   ATP [cytoplasm] + H2O [cytoplasm] + oleoyl-CoA [cytoplasm] → ADP [cytoplasm] + H+ [cytoplasm] + oleoyl-CoA [peroxisome] + phosphate [cytoplasm]
   Genes: YALI0D04246g and YALI0A06655g
   Evidence: PMID 17010456
   Note: Reaction included due to orthology with S. cerevisiae gene, added by getModelFromHomology

55. acyl-CoA oxidase (oleoyl-CoA), EC 1.3.3.6
   oleoyl-CoA + oxygen → hydrogen peroxide + trans-2,cis-9-octadecadienoyl-CoA  (peroxisome)
   Genes: YALI0E32835g or YALI0E06567g or YALI0D24750g or YALI0C23859g or YALI0E27654g or YALI0F10857g
   Evidence: PMID 12697341
   Note: POX2, POX4, POX5

56. fatty acyl-CoA transport via ABC system (C20:0)
   ATP [cytoplasm] + H2O [cytoplasm] + icosanoyl-CoA [cytoplasm] → ADP [cytoplasm] + H+ [cytoplasm] + phosphate [cytoplasm] + icosanoyl-CoA [peroxisome]
   Genes: YALI0D04246g and YALI0A06655g
   Evidence: PMID 17010456
   Note: Reaction included due to orthology with S. cerevisiae gene, added by getModelFromHomology

57. acyl-CoA oxidase (icosanoyl-CoA), EC 1.3.3.6
   oxygen + icosanoyl-CoA → hydrogen peroxide + trans-icos-2-enoyl-CoA  (peroxisome)
   Genes: YALI0E32835g or YALI0E06567g or YALI0D24750g or YALI0C23859g or YALI0E27654g or YALI0F10857g
   Evidence: PMID 12697341
   Note: POX2, POX4, POX5

58. fatty acyl-CoA transport via ABC system (C22:0)
   ATP [cytoplasm] + H2O [cytoplasm] + docosanoyl-CoA [cytoplasm] → ADP [cytoplasm] + H+ [cytoplasm] + phosphate [cytoplasm] + docosanoyl-CoA [peroxisome]
   Genes: YALI0D04246g and YALI0A06655g
   Evidence: PMID 17010456
   Note: Reaction included due to orthology with S. cerevisiae gene, added by getModelFromHomology

59. acyl-CoA oxidase (docosanoyl-CoA), EC 1.3.3.6
   oxygen + docosanoyl-CoA → hydrogen peroxide + trans-docos-2-enoyl-CoA  (peroxisome)
   Genes: YALI0E32835g or YALI0E06567g or YALI0D24750g or YALI0C23859g or YALI0E27654g or YALI0F10857g
   Evidence: PMID 12697341
   Note: POX2, POX4, POX5

60. fatty acyl-CoA transport via ABC system (C24:0)
   ATP [cytoplasm] + H2O [cytoplasm] + tetracosanoyl-CoA [cytoplasm] → ADP [cytoplasm] + H+ [cytoplasm] + phosphate [cytoplasm] + tetracosanoyl-CoA [peroxisome]
   Genes: YALI0D04246g and YALI0A06655g
   Evidence: PMID 17010456
   Note: Reaction included due to orthology with S. cerevisiae gene, added by getModelFromHomology

61. fatty acyl-CoA transport via ABC system (C26:0)
   ATP [cytoplasm] + H2O [cytoplasm] + hexacosanoyl-CoA [cytoplasm] → ADP [cytoplasm] + H+ [cytoplasm] + hexacosanoyl-CoA [peroxisome] + phosphate [cytoplasm]
   Genes: YALI0D04246g and YALI0A06655g
   Evidence: PMID 17010456
   Note: Reaction included due to orthology with S. cerevisiae gene, added by getModelFromHomology

62. acyl-CoA oxidase (hexacosanoyl-CoA), EC 1.3.3.6
   hexacosanoyl-CoA + oxygen → hydrogen peroxide + trans-hexacos-2-enoyl-CoA  (peroxisome)
   Genes: YALI0D24750g

63. acetyl-CoA C-acyltransferase (acetyl-CoA), EC 2.3.1.16
   coenzyme A + acetoacetyl-CoA → 2 acetyl-CoA  (peroxisome)
   Genes: YALI0E18568g
   Evidence: PMID 12697341
   Note: Reaction included due to orthology and bidirectional BLAST with S. cerevisiae gene, added by getModelFromHomology

64. acetyl-CoA C-acyltransferase (butanoyl-CoA), EC 2.3.1.16
   coenzyme A + 3-oxohexanoyl-CoA → acetyl-CoA + butanoyl-CoA  (peroxisome)
   Genes: YALI0E18568g
   Evidence: PMID 12697341
   Note: Reaction included due to orthology and bidirectional BLAST with S. cerevisiae gene, added by getModelFromHomology

65. acyl-CoA oxidase (butanoyl-CoA), EC 1.3.3.6
   oxygen + butanoyl-CoA → hydrogen peroxide + trans-but-2-enoyl-CoA  (peroxisome)
   Genes: YALI0D24750g or YALI0D27654g or YALI0C23859g
   Evidence: PMID 12697341
   Note: POX3, POX4, POX5

66. acetyl-CoA C-acyltransferase (hexanoyl-CoA), EC 2.3.1.16
   coenzyme A + 3-oxooctanoyl-CoA → acetyl-CoA + hexanoyl-CoA  (peroxisome)
   Genes: YALI0E18568g
   Evidence: PMID 12697341
   Note: Reaction included due to orthology and bidirectional BLAST with S. cerevisiae gene, added by getModelFromHomology

67. acyl-CoA oxidase (hexanoyl-CoA), EC 1.3.3.6
   oxygen + hexanoyl-CoA → hydrogen peroxide + trans-hex-2-enoyl-CoA  (peroxisome)
   Genes: YALI0D24750g or YALI0D27654g or YALI0C23859g
   Evidence: PMID 12697341
   Note: POX3, POX4, POX5

68. acetyl-CoA C-acyltransferase (stearoyl-CoA), EC 2.3.1.16
   coenzyme A + 3-oxoicosanoyl-CoA → acetyl-CoA + stearoyl-CoA  (peroxisome)
   Genes: YALI0E18568g
   Evidence: PMID 12697341
   Note: Reaction included due to orthology and bidirectional BLAST with S. cerevisiae gene, added by getModelFromHomology

69. acetyl-CoA C-acyltransferase (icosanoyl-CoA), EC 2.3.1.16
   coenzyme A + 3-oxodocosanoyl-CoA → acetyl-CoA + icosanoyl-CoA  (peroxisome)
   Genes: YALI0E18568g
   Evidence: PMID 12697341
   Note: Reaction included due to orthology and bidirectional BLAST with S. cerevisiae gene, added by getModelFromHomology

70. acetyl-CoA C-acyltransferase (docosanoyl-CoA), EC 2.3.1.16
   coenzyme A + 3-oxotetracosanoyl-CoA → acetyl-CoA + docosanoyl-CoA  (peroxisome)
   Genes: YALI0E18568g
   Evidence: PMID 12697341
   Note: Reaction included due to orthology and bidirectional BLAST with S. cerevisiae gene, added by getModelFromHomology

71. acetyl-CoA C-acyltransferase (cis-tetradec-7-enoyl-CoA), EC 2.3.1.16
   coenzyme A + 3-oxo-cis-hexadec-9-enoyl-CoA → acetyl-CoA + cis-tetradec-7-enoyl-CoA  (peroxisome)
   Genes: YALI0E18568g
   Evidence: PMID 12697341
   Note: Reaction included due to orthology and bidirectional BLAST with S. cerevisiae gene, added by getModelFromHomology

72. acyl-CoA oxidase (cis-tetradec-7-enoyl-CoA), EC 1.3.3.6
   oxygen + cis-tetradec-7-enoyl-CoA → hydrogen peroxide + trans-2,cis-7-tetradecadienoyl-CoA  (peroxisome)
   Genes: YALI0E32835g or YALI0E06567g or YALI0D24750g or YALI0C23859g or YALI0E27654g or YALI0F10857g
   Evidence: PMID 12697341
   Note: POX2, POX4, POX5

73. acetyl-CoA C-acyltransferase (cis-dodec-5-enoyl-CoA), EC 2.3.1.16
   coenzyme A + 3-oxo-cis-tetradec-7-enoyl-CoA → acetyl-CoA + cis-dodec-5-enoyl-CoA  (peroxisome)
   Genes: YALI0E18568g
   Evidence: PMID 12697341
   Note: Reaction included due to orthology and bidirectional BLAST with S. cerevisiae gene, added by getModelFromHomology

74. acyl-CoA oxidase (cis-dodec-5-enoyl-CoA), EC 1.3.3.6
   oxygen + cis-dodec-5-enoyl-CoA → hydrogen peroxide + trans-2,cis-5-dodecadienoyl-CoA  (peroxisome)
   Genes: YALI0E32835g or YALI0E06567g or YALI0D24750g or YALI0C23859g or YALI0E27654g or YALI0F10857g
   Evidence: PMID 12697341
   Note: POX2, POX4, POX5

75. acetyl-CoA C-acyltransferase (cis-dec-3-enoyl-CoA), EC 2.3.1.16
   coenzyme A + 3-oxo-cis-dodec-5-enoyl-CoA → acetyl-CoA + cis-dec-3-enoyl-CoA  (peroxisome)
   Genes: YALI0E18568g
   Evidence: PMID 12697341
   Note: Reaction included due to orthology and bidirectional BLAST with S. cerevisiae gene, added by getModelFromHomology

76. acetyl-CoA C-acyltransferase (cis-hexadec-7-enoyl-CoA), EC 2.3.1.16
   coenzyme A + 3-oxo-cis-octadec-9-enoyl-CoA → acetyl-CoA + cis-hexadec-7-enoyl-CoA  (peroxisome)
   Genes: YALI0E18568g
   Evidence: PMID 12697341
   Note: Reaction included due to orthology and bidirectional BLAST with S. cerevisiae gene, added by getModelFromHomology

77. acyl-CoA oxidase (cis-hexadec-7-enoyl-CoA), EC 1.3.3.6
   oxygen + cis-hexadec-7-enoyl-CoA → hydrogen peroxide + trans-2,cis-7-hexadecadienoyl-CoA  (peroxisome)
   Genes: YALI0E32835g or YALI0E06567g or YALI0D24750g or YALI0C23859g or YALI0E27654g or YALI0F10857g
   Evidence: PMID 12697341
   Note: POX2, POX4, POX5

78. acetyl-CoA C-acyltransferase (cis-tetradec-5-enoyl-CoA), EC 2.3.1.16
   coenzyme A + 3-oxo-cis-hexadec-7-enoyl-CoA → acetyl-CoA + cis-tetradec-5-enoyl-CoA  (peroxisome)
   Genes: YALI0E18568g
   Evidence: PMID 12697341
   Note: Reaction included due to orthology and bidirectional BLAST with S. cerevisiae gene, added by getModelFromHomology

79. acyl-CoA oxidase (cis-tetradec-5-enoyl-CoA), EC 1.3.3.6
   oxygen + cis-tetradec-5-enoyl-CoA → hydrogen peroxide + trans-2,cis-5-tetradecadienoyl-CoA  (peroxisome)
   Genes: YALI0E32835g or YALI0E06567g or YALI0D24750g or YALI0C23859g or YALI0E27654g or YALI0F10857g
   Evidence: PMID 12697341
   Note: POX2, POX4, POX5

80. acetyl-CoA C-acyltransferase (cis-dodec-3-enoyl-CoA), EC 2.3.1.16
   coenzyme A + 3-oxo-cis-tetradec-5-enoyl-CoA → acetyl-CoA + cis-dodec-3-enoyl-CoA  (peroxisome)
   Genes: YALI0E18568g
   Evidence: PMID 12697341
   Note: Reaction included due to orthology and bidirectional BLAST with S. cerevisiae gene, added by getModelFromHomology

81. 2,4-dienoyl-CoA reductase (trans-2,trans-4-dodecadienoyl-CoA), EC 1.3.1.34
   H+ + NADPH + trans-2,trans-4-dodecadienoyl-CoA → NADP(+) + trans-dodec-3-enoyl-CoA  (peroxisome)
   Genes: YALI0C03003g or YALI0D01694g or YALI0E14322g
   Evidence: PMID 12697341
   Note: Reaction included due to orthology and bidirectional BLAST with S. cerevisiae gene, added by getModelFromHomology

82. isocitrate dehydrogenase (NADP+), peroxisomal, EC 1.1.1.42
   isocitrate + NADP(+) → 2-oxoglutarate + carbon dioxide + NADPH  (peroxisome)
   Genes: YALI0F04095g
   Evidence: PMID 9175438
   Note: Reaction included due to orthology and bidirectional BLAST with S. cerevisiae gene, added by getModelFromHomology

83. 2,4-dienoyl-CoA reductase (trans-2,trans-4-tetradecadienoyl-CoA), EC 1.3.1.34
   H+ + NADPH + trans-2,trans-4-tetradecadienoyl-CoA → NADP(+) + trans-tetradec-3-enoyl-CoA  (peroxisome)
   Genes: YALI0C03003g or YALI0D01694g or YALI0E14322g
   Evidence: PMID 12697341
   Note: Reaction included due to orthology and bidirectional BLAST with S. cerevisiae gene, added by getModelFromHomology

Genes: YALI0E18568g, YALI0D24750g, YALI0E16643g, YALI0F21197g, YALI0B10340g, YALI0E34265g, YALI0E34749g, YALI0F30987g, YALI0E16016g, YALI0F04095g, YALI0B16038g, YALI0F08283g, YALI0D17864g, YALI0D04246g, YALI0A06655g, YALI0D27654g, YALI0C23859g, YALI0E32835g, YALI0E06567g, YALI0E27654g, YALI0F10857g, YALI0C03003g, YALI0D01694g, YALI0E14322g